iAC560modified (desmondlun/MOST): *Transport, Extracellular
Organism: Leishmania major strain Friedlin
63 reactions and 23 genes.

reaction | equation | compartment | EC | gene rule | PMID
5MTAt: 5mta transport, extracellular | 5 Methylthioadenosine [cytosol] <-> 5 Methylthioadenosine [extracellular_space] | several | - | - | -
ACt6: acetate transport in/out via proton symport | Acetate [extracellular_space] + H [extracellular_space] <-> Acetate [cytosol] + H [cytosol] | several | - | - | -
ALA_Dt6: D-alanine transport in/out via proton symport | D Alanine [extracellular_space] + H [extracellular_space] <-> D Alanine [cytosol] + H [cytosol] | several | - | LmjF14.0320 or LmjF22.0230 or LmjF11.0520 or LmjF27.0670 | -
ALA_Lt6: L-alanine transport in/out via proton symport | L Alanine [extracellular_space] + H [extracellular_space] <-> L Alanine [cytosol] + H [cytosol] | several | - | LmjF14.0320 or LmjF22.0230 or LmjF11.0520 or LmjF27.0670 | -
ARGt: L-arginine transport in via proton symport | L Arginine [extracellular_space] + H [extracellular_space] <-> L Arginine [cytosol] + H [cytosol] | several | - | LmjF14.0320 or LmjF22.0230 or LmjF11.0520 or LmjF27.0670 | -
ASCt2: ascorbate transport in via proton symport | L Ascorbate [extracellular_space] + H [extracellular_space] -> L Ascorbate [cytosol] + H [cytosol] | several | - | - | -
ASNt6: L-asparagine transport in/out via proton symport | L Asparagine [extracellular_space] + H [extracellular_space] <-> L Asparagine [cytosol] + H [cytosol] | several | - | LmjF14.0320 or LmjF22.0230 or LmjF11.0520 or LmjF27.0670 | -
ASPt6: L-aspartate transport in via proton symport | L Aspartate [extracellular_space] + H [extracellular_space] <-> L Aspartate [cytosol] + H [cytosol] | several | - | LmjF14.0320 or LmjF22.0230 or LmjF11.0520 or LmjF27.0670 | -
BTNt2: Biotin uptake | Biotin [extracellular_space] + H [extracellular_space] <-> Biotin [cytosol] + H [cytosol] | several | - | - | -
CHLt6: choline transport in/out via proton symport | Choline [extracellular_space] + H [extracellular_space] <-> Choline [cytosol] + H [cytosol] | several | - | - | -
CHSTEROLt: chsterol transport | Cholesterol [extracellular_space] <-> Cholesterol [cytosol] | several | - | - | -
CITt6: citrate transport in/out via proton symport | Citrate [extracellular_space] + H [extracellular_space] <-> Citrate [cytosol] + H [cytosol] | several | - | - | -
CO2t: CO2 transport out via diffusion | CO2 [extracellular_space] <-> CO2 [cytosol] | several | - | - | -
CYSt6: L-cysteine transport in via proton symport | L Cysteine [extracellular_space] + H [extracellular_space] <-> L Cysteine [cytosol] + H [cytosol] | several | - | LmjF14.0320 or LmjF22.0230 or LmjF11.0520 or LmjF27.0670 | -
1: D-lactate transport via proton symport | H [extracellular_space] + D Lactate [extracellular_space] <-> H [cytosol] + D Lactate [cytosol] | several | - | - | -
DRIBabc: Deoxyribose transport via ABC system | ATP [cytosol] + H2O [cytosol] + Deoxyribose [extracellular_space] -> ADP [cytosol] + Deoxyribose [cytosol] + H [cytosol] + Phosphate [cytosol] | several | - | - | -
ERGSTt: ergosterol reversible transport | Ergosterol [extracellular_space] <-> Ergosterol [cytosol] | several | - | - | -
FOLt: folate transport via proton simport | Folate [extracellular_space] + H [extracellular_space] <-> Folate [cytosol] + H [cytosol] | several | - | - | -
GLCAt2: alpha-glucose transport, extracellular | alpha D glucose [extracellular_space] + H [extracellular_space] -> alpha D glucose [cytosol] + H [cytosol] | several | - | LmjF36.6300 or LmjF33.0290 or LmjF36.6280 or LmjF36.6290 | -
GLCBt2: beta-glucose transport, extracellular | beta D glucose [extracellular_space] + H [extracellular_space] -> beta D glucose [cytosol] + H [cytosol] | several | - | LmjF36.6300 or LmjF33.0290 or LmjF36.6280 or LmjF36.6290 | -
GLNt: L-glutamine transport in via proton symport | L Glutamine [extracellular_space] + H [extracellular_space] <-> L Glutamine [cytosol] + H [cytosol] | several | - | LmjF14.0320 or LmjF22.0230 or LmjF11.0520 or LmjF27.0670 | -
GLUt6: L-glutamate transport in/out via proton symporter | L Glutamate [extracellular_space] + H [extracellular_space] <-> L Glutamate [cytosol] + H [cytosol] | several | - | LmjF14.0320 or LmjF22.0230 or LmjF11.0520 or LmjF27.0670 | -
GLYCt5: glycerol transport in/out via diffusion reversible | Glycerol [cytosol] <-> Glycerol [extracellular_space] | several | - | - | -
GLYt6: glycine transport in/out via proton symport | Glycine [extracellular_space] + H [extracellular_space] <-> Glycine [cytosol] + H [cytosol] | several | - | LmjF14.0320 or LmjF22.0230 or LmjF11.0520 or LmjF27.0670 | -
GTHRDt: gthrd transport | Reduced glutathione [extracellular_space] <-> Reduced glutathione [cytosol] | several | - | - | -
GUAt2: guanine transport in via proton symport | Guanine [extracellular_space] + H [extracellular_space] -> Guanine [cytosol] + H [cytosol] | several | - | - | -
H2Ot5: H2O transport via diffusion | H2O [extracellular_space] <-> H2O [cytosol] | several | - | - | -
H2St: Hydrogen sulfide transport | Hydrogen sulfide [extracellular_space] <-> Hydrogen sulfide [cytosol] | several | - | - | -
HISt6: L-histidine transport in via proton symport | H [extracellular_space] + L Histidine [extracellular_space] <-> H [cytosol] + L Histidine [cytosol] | several | - | LmjF14.0320 or LmjF22.0230 or LmjF11.0520 or LmjF27.0670 | -
HXANt2: hypoxanthine transport in via proton symport | H [extracellular_space] + Hypoxanthine [extracellular_space] -> H [cytosol] + Hypoxanthine [cytosol] | several | - | - | -
ILEt6: L-isoeucine transport in/out via proton symport | H [extracellular_space] + L Isoleucine [extracellular_space] <-> H [cytosol] + L Isoleucine [cytosol] | several | - | LmjF35.4410 | -
INSTt: inositol transport in via proton symport | H [extracellular_space] + myo Inositol [extracellular_space] <-> H [cytosol] + myo Inositol [cytosol] | several | - | - | -
LEUt6: L-leucine transport in/out via proton symport | H [extracellular_space] + L Leucine [extracellular_space] <-> H [cytosol] + L Leucine [cytosol] | several | - | LmjF35.4410 | -
LYSt6: L-lysine transport in/out via proton symport | H [extracellular_space] + L Lysine [extracellular_space] <-> H [cytosol] + L Lysine [cytosol] | several | - | LmjF14.0320 or LmjF22.0230 or LmjF11.0520 or LmjF27.0670 | -
MALt6: malate symporter | H [extracellular_space] + L Malate [extracellular_space] <-> H [cytosol] + L Malate [cytosol] | several | - | - | -
MANt2: D-mannose transport in via proton symport | H [extracellular_space] + D Mannose [extracellular_space] -> H [cytosol] + D Mannose [cytosol] | several | - | - | -
METt6: L-methionine transport in/out via proton symport | H [extracellular_space] + L Methionine [extracellular_space] <-> H [cytosol] + L Methionine [cytosol] | several | - | LmjF14.0320 or LmjF22.0230 or LmjF11.0520 or LmjF27.0670 | -
NACt: Nicotinic acid uptake | Nicotinate [extracellular_space] <-> Nicotinate [cytosol] | several | - | - | -
NCAMt: ncam transport | Nicotinamide [extracellular_space] <-> Nicotinamide [cytosol] | several | - | - | -
NH3te: nh3 transport, extracellular | Ammonia [cytosol] <-> Ammonia [extracellular_space] | several | - | - | -
NH4t2: ammonium transport out via K+ antiport | H [extracellular_space] + Ammonium [extracellular_space] -> H [cytosol] + Ammonium [cytosol] | several | - | - | -
O2t: O2 transport in via diffusion | O2 [extracellular_space] <-> O2 [cytosol] | several | - | - | -
PHEt6: L-phenylalanine transport in/out via proton symport | H [extracellular_space] + L Phenylalanine [extracellular_space] <-> H [cytosol] + L Phenylalanine [cytosol] | several | - | LmjF14.0320 or LmjF22.0230 or LmjF11.0520 or LmjF27.0670 | -
PIt6: phosphate transport in/out via proton symporter | H [extracellular_space] + Phosphate [extracellular_space] <-> H [cytosol] + Phosphate [cytosol] | several | - | LmjF10.0030 or LmjF10.1300 or LmjF03.0500 | -
PNTOt2: Pantothenate reversible transport via proton symport | H [extracellular_space] + R Pantothenate [extracellular_space] <-> H [cytosol] + R Pantothenate [cytosol] | several | - | - | -
PPit: PPI transport, extracellular | Diphosphate [cytosol] <-> Diphosphate [extracellular_space] | several | - | - | -
PROt6: L-proline transport in/out via proton symport | H [extracellular_space] + L Proline [extracellular_space] <-> H [cytosol] + L Proline [cytosol] | several | - | LmjF14.0320 or LmjF22.0230 or LmjF11.0520 or LmjF27.0670 | -
PYDXNt: pydxn transport | Pyridoxine [extracellular_space] <-> Pyridoxine [cytosol] | several | - | - | -
PYDXt: pydx transport | Pyridoxal [extracellular_space] <-> Pyridoxal [cytosol] | several | - | - | -
PYRt2: pyruvate reversible transport via proton symport | H [extracellular_space] + Pyruvate [extracellular_space] <-> H [cytosol] + Pyruvate [cytosol] | several | - | - | -
RIBt2: ribose transport in via proton symporter | H [extracellular_space] + D Ribose [extracellular_space] -> H [cytosol] + D Ribose [cytosol] | several | - | - | -
SERt6: L-serine transport in/out via proton symport | H [extracellular_space] + L Serine [extracellular_space] <-> H [cytosol] + L Serine [cytosol] | several | - | LmjF14.0320 or LmjF22.0230 or LmjF11.0520 or LmjF27.0670 | -
SO4t6: sulfate transport in/out via proton symport | H [extracellular_space] + Sulfate [extracellular_space] <-> H [cytosol] + Sulfate [cytosol] | several | - | LmjF28.1690 | -
SUCCt6: succinate transporter in/out via proton symport | H [extracellular_space] + Succinate [extracellular_space] <-> H [cytosol] + Succinate [cytosol] | several | - | - | -
THRt6: L-threonine transport in/out via proton symporter | H [extracellular_space] + L Threonine [extracellular_space] <-> H [cytosol] + L Threonine [cytosol] | several | - | LmjF14.0320 or LmjF22.0230 or LmjF11.0520 or LmjF27.0670 | -
THYMt3r: thymine reversible transport via proton antiport | Thymine [cytosol] + H [extracellular_space] <-> H [cytosol] + Thymine [extracellular_space] | several | - | - | -
TRPabc: L-tryptophan transport via ABC system | ATP [cytosol] + H2O [cytosol] + L Tryptophan [extracellular_space] -> ADP [cytosol] + H [cytosol] + Phosphate [cytosol] + L Tryptophan [cytosol] | several | - | LmjF36.0420 or LmjF27.1580 or LmjF31.1800 or LmjF35.5360 or LmjF31.1790 or LmjF31.1820 or LmjF27.0680 or LmjF36.6830 or LmjF33.1420 or LmjF35.5350 | -
TYRabc: L-tyrosine transport via ABC system | ATP [cytosol] + H2O [cytosol] + L Tyrosine [extracellular_space] -> ADP [cytosol] + H [cytosol] + Phosphate [cytosol] + L Tyrosine [cytosol] | several | - | LmjF36.0420 or LmjF27.1580 or LmjF31.1800 or LmjF35.5360 or LmjF31.1790 or LmjF31.1820 or LmjF27.0680 or LmjF36.6830 or LmjF33.1420 or LmjF35.5350 | -
URAt2: uracil transport in via proton symport | H [extracellular_space] + Uracil [extracellular_space] -> H [cytosol] + Uracil [cytosol] | several | - | - | -
UREAt: Urea transport via facilitate diffusion | Urea [extracellular_space] <-> Urea [cytosol] | several | - | - | -
VALt6: L-valine transport in/out via proton symport | H [extracellular_space] + L Valine [extracellular_space] <-> H [cytosol] + L Valine [cytosol] | several | - | LmjF35.4410 | -
XANt2: xanthine transport in via proton symport | H [extracellular_space] + Xanthine [extracellular_space] -> H [cytosol] + Xanthine [cytosol] | several | - | - | -
ZYMSTt: zymosterol reversible transport | Zymosterol [extracellular_space] <-> Zymosterol [cytosol] | several | - | - | -